Cardiolipin Biosynthesis CL(i-12:0/i-20:0/i-17:0/a-13:0)[rac] (PW614935)

Organism: Bos taurus
Category: Metabolic
Propagated by homology from PW501053

Description
Cardiolipin (CL) is an important component of the inner mitochondrial membrane where it constitutes about 20% of the total lipid composition. It is essential for the optimal function of numerous enzymes that are involved in mitochondrial energy metabolism (Wikipedia). Cardiolipin biosynthesis occurs mainly in the mitochondria, but there also exists an alternative synthesis route for CDP-diacylglycerol that takes place in the endoplasmic reticulum. This second route may supplement this pathway. All membrane-localized enzymes are coloured dark green in the image. First, dihydroxyacetone phosphate (or glycerone phosphate) from glycolysis is used by the cytosolic enzyme glycerol-3-phosphate dehydrogenase [NAD(+)] to synthesize sn-glycerol 3-phosphate. Second, the mitochondrial outer membrane enzyme glycerol-3-phosphate acyltransferase esterifies an acyl-group to the sn-1 position of sn-glycerol 3-phosphate to form 1-acyl-sn-glycerol 3-phosphate (lysophosphatidic acid or LPA). Third, the enzyme 1-acyl-sn-glycerol-3-phosphate acyltransferase converts LPA into phosphatidic acid (PA or 1,2-diacyl-sn-glycerol 3-phosphate) by esterifying an acyl-group to the sn-2 position of the glycerol backbone. PA is then transferred to the inner mitochondrial membrane to continue cardiolipin synthesis. Fourth, magnesium-dependent phosphatidate cytidylyltransferase catalyzes the conversion of PA into CDP-diacylglycerol. Fifth, CDP-diacylglycerol--glycerol-3-phosphate 3-phosphatidyltransferase synthesizes phosphatidylglycerophosphate (PGP). Sixth, phosphatidylglycerophosphatase and protein-tyrosine phosphatase dephosphorylates PGP to form phosphatidylglycerol (PG). Last, cardiolipin synthase catalyzes the synthesis of cardiolipin by transferring a phosphatidyl group from a second CDP-diacylglycerol to PG. It requires a divalent metal cation cofactor.

Reactions among these elements
1. Dihydroxyacetone phosphate + NADH => Glycerol 3-phosphate + NAD; catalyst: Glycerol-3-phosphate dehydrogenase [NAD(+)], cytoplasmic (GPD1)
2. Isododecanoyl-CoA + Glycerol 3-phosphate => Coenzyme A + LysoPA(i-12:0/0:0); catalyst: Glycerol-3-phosphate acyltransferase
3. LysoPA(i-12:0/0:0) + Isoeicosanoyl-CoA => PA(i-12:0/i-20:0) + Coenzyme A; catalyst: 1-Acyl-sn-glycerol-3-phosphate acyltransferase epsilon
4. Cytidine triphosphate + PA(i-12:0/i-20:0) => Pyrophosphate + CDP-DG(i-12:0/i-20:0); catalyst: Phosphatidate cytidylyltransferase 2
5. CDP-DG(i-12:0/i-20:0) + Glycerol 3-phosphate => PGP(i-12:0/i-20:0) + Cytidine monophosphate; catalyst: CDP-diacylglycerol--glycerol-3-phosphate 3-phosphatidyltransferase, mitochondrial

Proteins
Glycerol-3-phosphate dehydrogenase [NAD(+)], cytoplasmic (GPD1, Q5EA88); Glycerol-3-phosphate dehydrogenase [NAD(+)], cytoplasmic (GPD1, Q2HJE6); Phosphatidate cytidylyltransferase 2 (CDS2, A0JNC1); CDP-diacylglycerol--glycerol-3-phosphate 3-phosphatidyltransferase, mitochondrial (PGS1, Q2KJ28); Glycerol-3-phosphate acyltransferase; 1-Acyl-sn-glycerol-3-phosphate acyltransferase epsilon; Phosphatidylglycerophosphatase and protein-tyrosine phosphatase 1; Cardiolipin synthase

Genes in the diagram
GPAM, AGPAT4, PTPMT1, CRLS1

Metabolites
CDP-DG(i-12:0/i-20:0); CDP-DG(i-17:0/a-13:0); Coenzyme A; Cytidine monophosphate; Cytidine triphosphate; Dihydroxyacetone phosphate; Glycerol 3-phosphate; Hydrogen Ion; Isododecanoyl-CoA; Isoeicosanoyl-CoA; LysoPA(i-12:0/0:0); NAD; NADH; PA(i-12:0/i-20:0); PG(16:0/16:0); PGP(i-12:0/i-20:0); Phosphate; Pyrophosphate; Water